Biosynthesis of secondary metabolites - Theropithecus gelada (gelada) (part 2 of 3)
KEGG pathway tge01110
Organism: Theropithecus gelada (gelada) (Eukaryotes > Animals > Mammals > Primates)
Genes are placed on KEGG's reference pathway by orthology. The organism may not use every step.

Further reactions
  3,4-Dihydroxy-L-phenylalanine <=> Dopamine. 3,4-Dihydroxy-L-phenylalanine <=> Dopamine + CO2 (R02080, EC 4.1.1.28). Catalysed by aromatic-L-amino-acid/L-tryptophan decarboxylase: DDC.
  Dopamine <=> 3,4-Dihydroxyphenylacetaldehyde. Dopamine + H2O + Oxygen <=> 3,4-Dihydroxyphenylacetaldehyde + Ammonia + Hydrogen peroxide (R04300, EC 1.4.3.21, 1.4.3.4). Catalysed by monoamine oxidase: MAOA (112615444), MAOB (112616093); primary-amine oxidase: AOC2 (112609355), 112616946, AOC3 (112617605).
  L-Tyrosine <=> 3-(4-Hydroxyphenyl)pyruvate. L-Tyrosine + H2O + Oxygen <=> 3-(4-Hydroxyphenyl)pyruvate + Ammonia + Hydrogen peroxide (R00729, EC 1.4.3.2). Catalysed by L-amino-acid oxidase: IL4I1 (112612627).
  L-Tyrosine <=> 3,4-Dihydroxy-L-phenylalanine. L-Tyrosine + Oxygen <=> 3,4-Dihydroxy-L-phenylalanine + H2O (R00731, EC 1.14.18.1). Catalysed by tyrosinase: TYR (112606374).
  L-Tyrosine <=> 3-(4-Hydroxyphenyl)pyruvate. L-Tyrosine + 2-Oxoglutarate <=> 3-(4-Hydroxyphenyl)pyruvate + L-Glutamate (R00734, EC 2.6.1.1, 2.6.1.5). Catalysed by tyrosine aminotransferase: TAT; aspartate aminotransferase, cytoplasmic: GOT1L1, GOT1; aspartate aminotransferase, mitochondrial: GOT2.
  L-Tyrosine <=> Tyramine. L-Tyrosine <=> Tyramine + CO2 (R00736, EC 4.1.1.28). Catalysed by aromatic-L-amino-acid/L-tryptophan decarboxylase: DDC.
  Tyramine <=> Dopamine. Tyramine + Oxygen + NADH + H+ <=> Dopamine + NAD+ + H2O (R02383, EC 1.14.18.1). Catalysed by tyrosinase: TYR.
  L-Tyrosine <=> 3,4-Dihydroxy-L-phenylalanine. L-Tyrosine + Tetrahydrobiopterin + Oxygen <=> 3,4-Dihydroxy-L-phenylalanine + 4a-Hydroxytetrahydrobiopterin (R07212, EC 1.14.16.2). Catalysed by tyrosine 3-monooxygenase: TH (112606566).
  Coniferyl alcohol <=> Guaiacyl lignin (R02596, EC 1.11.1.7). Catalysed by peroxiredoxin 6: PRDX6.
  4-Coumaryl alcohol <=> p-Hydroxyphenyl lignin (R04007, EC 1.11.1.7). Catalysed by peroxiredoxin 6: PRDX6.
  Dimethylallyl diphosphate <=> tRNA containing 6-isopentenyladenosine. Dimethylallyl diphosphate + tRNA adenine <=> Diphosphate + tRNA containing 6-isopentenyladenosine (R01122, EC 2.5.1.75). Catalysed by tRNA dimethylallyltransferase: TRIT1 (112606368).
  Menaquinone <=> Menaquinol. Menaquinone + H+ + NADH <=> Menaquinol + NAD+ (R02964, EC 1.6.5.2). Catalysed by NAD(P)H dehydrogenase (quinone): NQO1 (112614713).
  Menaquinol <=> 2,3-Epoxymenaquinone. 2,3-Epoxymenaquinone + Gla protein + H2O <=> Menaquinol + Gla protein precursor + CO2 + Oxygen (R09991, EC 4.1.1.90). Catalysed by vitamin K-dependent gamma-carboxylase: GGCX (112636902).
  Menaquinone <=> 2,3-Epoxymenaquinone. 2,3-Epoxymenaquinone + Dithiothreitol <=> Menaquinone + Oxidized dithiothreitol + H2O (R09992, EC 1.17.4.4). Catalysed by vitamin-K-epoxide reductase (warfarin-sensitive): VKORC1 (112614204), VKORC1L1 (112620261), 112620583.
  Phylloquinol <=> Phylloquinone. Phylloquinone + NADH + H+ <=> Phylloquinol + NAD+ (R03816, EC 1.6.5.2). Catalysed by NAD(P)H dehydrogenase (quinone): NQO1.
  Phylloquinone <=> Vitamin K1 epoxide. Phylloquinone + Oxidized dithiothreitol + H2O <=> Vitamin K1 epoxide + Dithiothreitol (R03511, EC 1.17.4.4). Catalysed by vitamin-K-epoxide reductase (warfarin-sensitive): VKORC1, VKORC1L1, 112620583.
  Phylloquinol <=> Vitamin K1 epoxide. Gla protein + Vitamin K1 epoxide + H2O <=> Gla protein precursor + Phylloquinol + CO2 + Oxygen (R05144, EC 4.1.1.90). Catalysed by vitamin K-dependent gamma-carboxylase: GGCX.
  L-Histidine <=> Histamine. L-Histidine <=> Histamine + CO2 (R01167, EC 4.1.1.22). Catalysed by histidine decarboxylase: HDC (112627767).
  2-Oxoglutarate <=> Succinyl-CoA. 2-Oxoglutarate + CoA + NAD+ <=> Succinyl-CoA + CO2 + NADH + H+ (R08549, EC 1.2.1.105). Catalysed by 2-oxoglutarate dehydrogenase E1 component: OGDH (112621749), OGDHL (112631391); dihydrolipoyl dehydrogenase: DLD; 2-oxoglutarate dehydrogenase E2 component (dihydrolipoamide succinyltransferase): DLST (112628587).
  L-Glutamate <=> L-Glutamyl 5-phosphate. ATP + L-Glutamate <=> ADP + L-Glutamyl 5-phosphate (R00239, EC 2.7.2.11). Catalysed by delta-1-pyrroline-5-carboxylate synthetase: ALDH18A1 (112631251).
  L-Glutamate <=> N-Acetyl-L-glutamate. Acetyl-CoA + L-Glutamate <=> CoA + N-Acetyl-L-glutamate (R00259, EC 2.3.1.1). Catalysed by N-acetylglutamate synthase: NAGS (112609724).
  Uroporphyrinogen I <=> Coproporphyrinogen I. Uroporphyrinogen I <=> Coproporphyrinogen I + 4 CO2 (R04972, EC 4.1.1.37). Catalysed by uroporphyrinogen decarboxylase: UROD.
  Coproporphyrinogen III <=> Coproporphyrin III. Coproporphyrinogen III + 3 Oxygen <=> Coproporphyrin III + 3 Hydrogen peroxide (R04178, EC 1.3.3.15). Catalysed by protoporphyrinogen/coproporphyrinogen III oxidase: PPOX.
  Heme <=> Biliverdin. Heme + 3 [Reduced NADPH---hemoprotein reductase] + 3 Oxygen <=> Biliverdin + CO + Fe2+ + 3 [Oxidized NADPH---hemoprotein reductase] + 3 H2O (R00311, EC 1.14.14.18). Catalysed by heme oxygenase 1: HMOX1 (112633215); heme oxygenase 2: HMOX2 (112613931).
  Heme <=> Heme O. Heme + H2O + trans,trans-Farnesyl diphosphate <=> Heme O + Diphosphate (R07411, EC 2.5.1.141). Catalysed by heme o synthase: COX10 (112609845).
  Heme O <=> Heme A. Heme O + H2O + 2 Acceptor <=> Heme A + 2 Reduced acceptor (R07412, EC 1.17.99.9). Catalysed by heme a synthase: COX15 (112631238).
  3-Phospho-D-glycerate <=> 3-Phospho-D-glyceroyl phosphate. ATP + 3-Phospho-D-glycerate <=> ADP + 3-Phospho-D-glyceroyl phosphate (R01512, EC 2.7.2.3). Catalysed by phosphoglycerate kinase: PGK1 (112614988), PGK2 (112622972).
  3-Phospho-D-glycerate <=> 3-Phosphonooxypyruvate. 3-Phospho-D-glycerate + NAD+ <=> 3-Phosphonooxypyruvate + NADH + H+ (R01513, EC 1.1.1.95). Catalysed by D-3-phosphoglycerate dehydrogenase / 2-oxoglutarate reductase: PHGDH (112626951).
  L-Serine <=> Pyruvate. L-Serine <=> Pyruvate + Ammonia (R00220, EC 4.3.1.17, 4.3.1.19). Catalysed by L-serine/L-threonine ammonia-lyase: SDS (112634631), SDSL (112634744).
  L-Serine <=> O-Phospho-L-serine. O-Phospho-L-serine + H2O <=> L-Serine + Orthophosphate (R00582, EC 3.1.3.3). Catalysed by phosphoserine phosphatase: PSPH (112620152), 112621615.
  O-Phospho-L-serine <=> 3-Phosphonooxypyruvate. O-Phospho-L-serine + 2-Oxoglutarate <=> 3-Phosphonooxypyruvate + L-Glutamate (R04173, EC 2.6.1.52). Catalysed by phosphoserine aminotransferase: PSAT1 (112607845).
  L-Serine <=> L-Cysteine. L-Serine + Hydrogen sulfide <=> L-Cysteine + H2O (R00891, EC 4.2.1.22). Catalysed by cystathionine beta-synthase: CBS (112620305).
  L-Serine <=> L-Cystathionine. L-Serine + L-Homocysteine <=> L-Cystathionine + H2O (R01290, EC 4.2.1.22). Catalysed by cystathionine beta-synthase: CBS.
  L-Cystathionine <=> L-Cysteine. L-Cystathionine + H2O <=> L-Cysteine + Ammonia + 2-Oxobutanoate (R01001, EC 4.4.1.1). Catalysed by cystathionine gamma-lyase: CTH (112629066).
  L-Cystathionine <=> L-Homocysteine. L-Cystathionine + H2O <=> L-Homocysteine + Ammonia + Pyruvate (R01286, EC 4.4.1.13). Catalysed by kynurenine---oxoglutarate transaminase / cysteine-S-conjugate beta-lyase / glutamine---phenylpyruvate transaminase: KYAT1 (112607925), KYAT3 (112629974).
  L-Homocysteine <=> L-Methionine. 5-Methyltetrahydrofolate + L-Homocysteine <=> Tetrahydrofolate + L-Methionine (R00946, EC 2.1.1.13). Catalysed by 5-methyltetrahydrofolate--homocysteine methyltransferase: MTR (112608150).
  2-Oxo-5-methylthiopentanoic acid <=> Homomethionine. 2-Oxo-5-methylthiopentanoic acid + L-Amino acid <=> Homomethionine + 2-Oxo acid (R08622, EC 2.6.1.-). Catalysed by branched-chain amino acid aminotransferase: BCAT2, BCAT1.
  L-Homocysteine <=> L-Methionine. Betaine + L-Homocysteine <=> N,N-Dimethylglycine + L-Methionine (R02821, EC 2.1.1.5). Catalysed by betaine-homocysteine S-methyltransferase: BHMT (112626272).
  L-Homocysteine <=> L-Methionine. S-Methyl-L-methionine + L-Homocysteine <=> 2 L-Methionine (R11063, EC 2.1.1.10). Catalysed by homocysteine S-methyltransferase: BHMT2 (112626088).
  D-Glycerate <=> 2-Phospho-D-glycerate. D-Glycerate + ATP <=> 2-Phospho-D-glycerate + ADP (R08572, EC 2.7.1.165). Catalysed by glycerate 2-kinase: GLYCTK (112619673).
  2-Phospho-D-glycerate <=> Phosphoenolpyruvate. 2-Phospho-D-glycerate <=> Phosphoenolpyruvate + H2O (R00658, EC 4.2.1.11). Catalysed by enolase 1/2/3: ENO1 (112608045), ENO3 (112609016), 112620048, 112621107, 112624578, ENO2 (112635583); enolase 4: ENO4 (112631115).
  2-Phospho-D-glycerate <=> 3-Phospho-D-glycerate (R01518, EC 5.4.2.11). Catalysed by 2,3-bisphosphoglycerate-dependent phosphoglycerate mutase: 112608399, 112620964, PGAM2 (112621296), PGAM1 (112631276), 112632851; bisphosphoglycerate/phosphoglycerate mutase: BPGM (112620672).
  Ammonia <=> L-Glutamine. L-Glutamine + H2O <=> L-Glutamate + Ammonia (R00256, EC 3.5.1.2, 6.3.5.5). Catalysed by glutaminase: GLS2 (112634835), GLS (112635951); carbamoyl-phosphate synthase / aspartate carbamoyltransferase / dihydroorotase: CAD.
  L-Proline <=> (S)-1-Pyrroline-5-carboxylate. L-Proline + NAD+ <=> (S)-1-Pyrroline-5-carboxylate + NADH + H+ (R01248, EC 1.5.1.2). Catalysed by pyrroline-5-carboxylate reductase: PYCR1 (112609421), PYCR2 (112628711), PYCR3 (112630620).
  L-Proline <=> (S)-1-Pyrroline-5-carboxylate. L-Proline + NADP+ <=> (S)-1-Pyrroline-5-carboxylate + NADPH + H+ (R01251, EC 1.5.1.2). Catalysed by pyrroline-5-carboxylate reductase: PYCR1, PYCR2, PYCR3.
  L-Proline <=> (S)-1-Pyrroline-5-carboxylate. L-Proline + Quinone <=> (S)-1-Pyrroline-5-carboxylate + Hydroquinone (R01253, EC 1.5.5.2). Catalysed by proline dehydrogenase: PRODH (112633096).
  ATP + Glycerol <=> ADP + sn-Glycerol 3-phosphate (R00847, EC 2.7.1.30). Catalysed by glycerol kinase: GK (112615454), GK3 (112624693), GK2 (112624740).
  ATP + Glycerone <=> ADP + Glycerone phosphate (R01011, EC 2.7.1.29). Catalysed by triose/dihydroxyacetone kinase / FAD-AMP lyase (cyclizing): TKFC (112605798).
  ADP <=> ATP. ATP + H2O <=> ADP + Orthophosphate (R00086, EC 3.6.1.15, 3.6.1.5, 3.6.1.-). Catalysed by adenosinetriphosphatase: ENTPD2 (112608415); apyrase: ENTPD8 (112608133), ENTPD3 (112619016), ENTPD1 (112631446); nucleoside-triphosphatase: NTPCR (112636933).
  ATP + 1-Acylglycerol <=> ADP + 1-Acyl-sn-glycerol 3-phosphate (R02757, EC 2.7.1.94). Catalysed by acylglycerol kinase: AGK (112620609).
  Links 1-Acylglycerol and Glycerol. 1-Acylglycerol + H2O <=> Glycerol + Fatty acid (R01351, EC 3.1.1.23). Catalysed by acylglycerol lipase: MGLL (112618324); abhydrolase domain-containing protein 16A: ABHD16A (112622694).
  Links Glycerol and D-Glyceraldehyde. Glycerol + NAD+ <=> D-Glyceraldehyde + NADH + H+ (R01036, EC 1.1.1.21). Catalysed by aldehyde reductase: 112620015, AKR1B1 (112620516), 112621549, 112621550, 112621830, 112621838.
  Links D-Glyceraldehyde and D-Glycerate. D-Glyceraldehyde + NAD+ + H2O <=> D-Glycerate + NADH + H+ (R01752, EC 1.2.1.3). Catalysed by aldehyde dehydrogenase (NAD+): ALDH1B1, ALDH3A2, ALDH2; aldehyde dehydrogenase family 9 member A1: ALDH9A1; aldehyde dehydrogenase family 7 member A1: ALDH7A1.
  Links Glycerol and Triacylglycerol. Glycerol + Fatty acid <=> Triacylglycerol (R01350, EC 3.1.1.34). Catalysed by lipoprotein lipase: LPL (112629737).
  Links Triacylglycerol and 1,2-Diacyl-sn-glycerol. Triacylglycerol + H2O <=> 1,2-Diacyl-sn-glycerol + Fatty acid (R02250, EC 3.1.1.3). Catalysed by bile salt-stimulated lipase: CEL (112608040); patatin-like phospholipase domain-containing protein 3: PNPLA3 (112633807); pancreatic triacylglycerol lipase: PNLIP (112631141); pancreatic lipase-related protein 1: PNLIPRP1 (112631455); pancreatic lipase-related protein 2: PNLIPRP2 (112631366); pancreatic lipase-related protein 3: PNLIPRP3 (112631791); gastric triacylglycerol lipase: LIPF (112631199); patatin-like phospholipase domain-containing protein 2: PNPLA2 (112607117); hepatic triacylglycerol lipase: LIPC (112627666); endothelial lipase: LIPG (112611440).
  1,2-Diacyl-sn-glycerol <=> Phosphatidate. Phosphatidate + H2O <=> 1,2-Diacyl-sn-glycerol + Orthophosphate (R02239, EC 3.1.3.4). Catalysed by phospholipid phosphatase: PLPP2 (112612311), PLPP3 (112621392), PLPP1 (112626739); phosphatidate phosphatase LPIN: LPIN1 (112604678), LPIN2 (112611350), LPIN3 (112633056); diacylglycerol diphosphate phosphatase / phosphatidate phosphatase: PLPP5 (112630796), PLPP4 (112631653).
  Phosphatidylserine <=> Phosphatidylethanolamine. Phosphatidylserine <=> Phosphatidylethanolamine + CO2 (R02055, EC 4.1.1.65). Catalysed by phosphatidylserine decarboxylase: PISD (112633430).
  Phosphatidylethanolamine <=> Phosphatidate. Phosphatidylethanolamine + H2O <=> Ethanolamine + Phosphatidate (R02051, EC 3.1.4.4). Catalysed by phospholipase D1/2: PLD2 (112610028), PLD1 (112619557); phospholipase D3/4: PLD3 (112612215), PLD4 (112628913).
  Phosphatidate <=> CDP-diacylglycerol. CTP + Phosphatidate <=> Diphosphate + CDP-diacylglycerol (R01799, EC 2.7.7.41). Catalysed by phosphatidate cytidylyltransferase: CDS1 (112625320), CDS2 (112632919).
  Phosphatidylcholine <=> Phosphatidate. Phosphatidylcholine + H2O <=> Phosphatidate + Choline (R01310, EC 3.1.4.4). Catalysed by phospholipase D1/2: PLD2, PLD1; phospholipase D3/4: PLD3, PLD4.
  Phosphatidate <=> 1-Acyl-sn-glycerol 3-phosphate. Phosphatidate + CoA <=> 1-Acyl-sn-glycerol 3-phosphate + Acyl-CoA (R02241, EC 2.3.1.51). Catalysed by lysophosphatidate acyltransferase: AGPAT2 (112608140), AGPAT1 (112623221); lysocardiolipin and lysophospholipid acyltransferase: LCLAT1 (112605249); lysophospholipid acyltransferase 1/2: MBOAT2 (112604860), MBOAT1 (112623828); lysophosphatidic acid acyltransferase / lysophosphatidylinositol acyltransferase: AGPAT3 (112620483), AGPAT4 (112623290); lysophosphatidiate acyltransferase: AGPAT5 (112630005).
  1,2-Diacyl-sn-glycerol <=> Phosphatidate. ATP + 1,2-Diacyl-sn-glycerol <=> ADP + Phosphatidate (R02240, EC 2.7.1.107). Catalysed by diacylglycerol kinase (ATP): DGKZ (112606204), DGKE (112609448), DGKH (112610906), DGKK (112615927), DGKG (112618490), DGKI (112620596), DGKB (112621144), DGKQ (112625491), DGKA (112634237), DGKD (112636396).
  Links Triacylglycerol and 1,2-Diacyl-sn-glycerol. Triacylglycerol + CoA <=> 1,2-Diacyl-sn-glycerol + Acyl-CoA (R02251, EC 2.3.1.20). Catalysed by diacylglycerol O-acyltransferase 1: DGAT1 (112629859); diacylglycerol O-acyltransferase 2: DGAT2 (112606124); 2-acylglycerol O-acyltransferase 3: MOGAT3 (112620037).
  Phosphatidylcholine <=> (9Z,12Z,15Z)-Octadecatrienoic acid. Phosphatidylcholine + H2O <=> 1-Acyl-sn-glycero-3-phosphocholine + (9Z,12Z,15Z)-Octadecatrienoic acid (R07859, EC 3.1.1.4). Catalysed by secretory phospholipase A2: PLA2G2A (112607074), PLA2G2E (112612212), PLA2G10 (112613704), PLA2G2F (112613910), PLA2G2C (112614127), PLA2G12A (112624576), PLA2G12B (112631491), PLA2G3 (112633626), PLA2G5 (112633953), PLA2G2D (112634572), PLA2G1B (112634699); phospholipase B1, membrane-associated: PLB1 (112604646); cytosolic phospholipase A2: PLA2G4C (112611901), PLA2G4A (112614273), PLA2G4F (112627440), PLA2G4E (112627837), PLA2G4D (112627871), PLA2G4B (112627983); calcium-independent phospholipase A2: PLA2G6 (112632360); HRAS-like suppressor 3: PLAAT2 (112606816), PLAAT3 (112606894).
  Phosphatidylcholine <=> (9Z,12Z,15Z)-Octadecatrienoic acid. Phosphatidylcholine + H2O <=> 2-Acyl-sn-glycero-3-phosphocholine + (9Z,12Z,15Z)-Octadecatrienoic acid (R07860, EC 3.1.1.32). Catalysed by HRAS-like suppressor 3: PLAAT2, PLAAT3.
  Phosphatidylethanolamine <=> 1,2-Diacyl-sn-glycerol. Phosphatidylethanolamine + H2O <=> 1,2-Diacyl-sn-glycerol + Ethanolamine phosphate (R02052, EC 3.1.4.62). Catalysed by sphingomyelin synthase / ceramide phosphoethanolamine synthase / phosphatidylethanolamine phospholipase C: SGMS2 (112624680), SGMS1 (112631808); ceramide phosphoethanolamine synthase / phosphatidylethanolamine phospholipase C: SAMD8 (112631886).
  Phosphatidylethanolamine <=> Phosphatidyl-N-methylethanolamine. S-Adenosyl-L-methionine + Phosphatidylethanolamine <=> S-Adenosyl-L-homocysteine + Phosphatidyl-N-methylethanolamine (R02056, EC 2.1.1.17). Catalysed by phosphatidylethanolamine/phosphatidyl-N-methylethanolamine N-methyltransferase: PEMT (112610201).
  Phosphatidyl-N-methylethanolamine <=> Phosphatidyl-N-dimethylethanolamine. S-Adenosyl-L-methionine + Phosphatidyl-N-methylethanolamine <=> S-Adenosyl-L-homocysteine + Phosphatidyl-N-dimethylethanolamine (R03424, EC 2.1.1.71). Catalysed by phosphatidylethanolamine/phosphatidyl-N-methylethanolamine N-methyltransferase: PEMT.
  Phosphatidyl-N-dimethylethanolamine <=> Phosphatidylcholine. S-Adenosyl-L-methionine + Phosphatidyl-N-dimethylethanolamine <=> S-Adenosyl-L-homocysteine + Phosphatidylcholine (R01320, EC 2.1.1.71). Catalysed by phosphatidylethanolamine/phosphatidyl-N-methylethanolamine N-methyltransferase: PEMT.
  Phosphatidylethanolamine <=> 1,2-Diacyl-sn-glycerol. CDP-ethanolamine + 1,2-Diacyl-sn-glycerol <=> CMP + Phosphatidylethanolamine (R02057, EC 2.7.8.1). Catalysed by ethanolaminephosphotransferase: SELENOI (112604766); choline/ethanolamine phosphotransferase: CEPT1 (112620561).
  Phosphatidylserine <=> Phosphatidylethanolamine. Phosphatidylethanolamine + L-Serine <=> Phosphatidylserine + Ethanolamine (R07376, EC 2.7.8.29). Catalysed by phosphatidylserine synthase 2: PTDSS2 (112606078).
  ADP <=> ATP. ATP + NDP <=> ADP + Nucleoside triphosphate (R00331, EC 2.7.4.6). Catalysed by nucleoside-diphosphate kinase: NME1 (112608910), NME7 (112610070), NME4 (112614184), NME3 (112614792), NME6 (112619191), 112622198, 112622199; adenylate/nucleoside-diphosphate kinase: AK9 (112622708).
  L-Ornithine <=> L-Glutamate 5-semialdehyde. L-Ornithine + 2-Oxoglutarate <=> L-Glutamate 5-semialdehyde + L-Glutamate (R00667, EC 2.6.1.13). Catalysed by ornithine--oxo-acid transaminase: OAT (112631109).
  L-Glutamate 5-semialdehyde <=> L-Glutamyl 5-phosphate. L-Glutamate 5-semialdehyde + Orthophosphate + NADP+ <=> L-Glutamyl 5-phosphate + NADPH + H+ (R03313, EC 1.2.1.41). Catalysed by delta-1-pyrroline-5-carboxylate synthetase: ALDH18A1.
  L-Ornithine <=> Putrescine. L-Ornithine <=> Putrescine + CO2 (R00670, EC 4.1.1.17). Catalysed by ornithine decarboxylase: ODC1 (112604674), 112624979.
  N-Methylputrescine <=> 1-Methylpyrrolinium. N-Methylputrescine + Oxygen + H+ <=> 1-Methylpyrrolinium + Hydrogen peroxide + Ammonia (R04027, EC 1.4.3.21). Catalysed by primary-amine oxidase: AOC2, 112616946, AOC3.
  S-Adenosylmethioninamine + Putrescine <=> Spermidine. S-Adenosylmethioninamine + Putrescine <=> 5'-Methylthioadenosine + Spermidine (R01920, EC 2.5.1.16). Catalysed by spermidine synthase: 112617023, SRM (112617030).
  sn-Glycerol 3-phosphate <=> Glycerone phosphate. sn-Glycerol 3-phosphate + NAD+ <=> Glycerone phosphate + NADH + H+ (R00842, EC 1.1.1.8). Catalysed by glycerol-3-phosphate dehydrogenase (NAD+): GPD1L (112618929), GPD1 (112635264).
  sn-Glycerol 3-phosphate <=> Glycerone phosphate. sn-Glycerol 3-phosphate + FAD <=> Glycerone phosphate + FADH2 (R00848, EC 1.1.5.3). Catalysed by glycerol-3-phosphate dehydrogenase: GPD2 (112617063), 112617081.
  sn-Glycerol 3-phosphate <=> 1-Acyl-sn-glycerol 3-phosphate. sn-Glycerol 3-phosphate + Acyl-CoA <=> 1-Acyl-sn-glycerol 3-phosphate + CoA (R00851, EC 2.3.1.15). Catalysed by glycerol-3-phosphate O-acyltransferase 1/2: GPAT2 (112604741), GPAM (112631838); glycerol-3-phosphate O-acyltransferase 3/4: GPAT3 (112624806), GPAT4 (112630393).
  D-Ribulose 5-phosphate <=> D-Xylulose 5-phosphate (R01529, EC 5.1.3.1). Catalysed by ribulose-phosphate 3-epimerase: RPE (112636026).
  4-Hydroxy-3-polyprenylbenzoate <=> 3,4-Dihydroxy-5-polyprenylbenzoate. 4-Hydroxy-3-polyprenylbenzoate + 2 Reduced [2Fe-2S] ferredoxin + Oxygen + 2 H+ <=> 3,4-Dihydroxy-5-polyprenylbenzoate + 2 Oxidized [2Fe-2S] ferredoxin + H2O (R08770, EC 1.14.15.45). Catalysed by 4-hydroxy-3-polyprenylbenzoate 5-hydroxylase / 2-methoxy-6-polyprenylphenol 4-hydroxylase: COQ6 (112628795).
  3,4-Dihydroxy-5-polyprenylbenzoate <=> 3-Methoxy-4-hydroxy-5-polyprenylbenzoate. 3,4-Dihydroxy-5-polyprenylbenzoate + S-Adenosyl-L-methionine <=> 3-Methoxy-4-hydroxy-5-polyprenylbenzoate + S-Adenosyl-L-homocysteine (R08771, EC 2.1.1.114). Catalysed by polyprenyldihydroxybenzoate methyltransferase / 3-demethylubiquinol 3-O-methyltransferase: COQ3 (112622631).
  3-Methoxy-4-hydroxy-5-polyprenylbenzoate <=> 2-Polyprenyl-6-methoxyphenol. 3-Methoxy-4-hydroxy-5-polyprenylbenzoate <=> 2-Polyprenyl-6-methoxyphenol + CO2 (R08772, EC 4.1.1.130). Catalysed by 4-hydroxy-3-methoxy-5-polyprenylbenzoate decarboxylase: COQ4 (112607977).
  2-Polyprenyl-6-methoxyphenol <=> 2-Polyprenyl-6-methoxy-1,4-benzoquinone. 2-Polyprenyl-6-methoxyphenol + Oxygen <=> 2-Polyprenyl-6-methoxy-1,4-benzoquinone + H2O (R08773, EC 1.14.13.-). Catalysed by 4-hydroxy-3-polyprenylbenzoate 5-hydroxylase / 2-methoxy-6-polyprenylphenol 4-hydroxylase: COQ6.
  2-Polyprenyl-6-methoxy-1,4-benzoquinone <=> 2-Polyprenyl-3-methyl-6-methoxy-1,4-benzoquinone. 2-Polyprenyl-6-methoxy-1,4-benzoquinone + S-Adenosyl-L-methionine <=> 2-Polyprenyl-3-methyl-6-methoxy-1,4-benzoquinone + S-Adenosyl-L-homocysteine (R08774). Catalysed by 2-methoxy-6-polyprenyl-1,4-benzoquinol methylase: COQ5.
  2-Polyprenyl-3-methyl-6-methoxy-1,4-benzoquinone <=> 2-Polyprenyl-3-methyl-5-hydroxy-6-methoxy-1,4-benzoquinone. 2-Polyprenyl-3-methyl-6-methoxy-1,4-benzoquinone + Reduced acceptor + Oxygen <=> 2-Polyprenyl-3-methyl-5-hydroxy-6-methoxy-1,4-benzoquinone + Acceptor + H2O (R08775, EC 1.14.13.-). Catalysed by 3-demethoxyubiquinol 3-hydroxylase: COQ7.
  2-Polyprenyl-3-methyl-5-hydroxy-6-methoxy-1,4-benzoquinone <=> Ubiquinone. 2-Polyprenyl-3-methyl-5-hydroxy-6-methoxy-1,4-benzoquinone + S-Adenosyl-L-methionine <=> Ubiquinone + S-Adenosyl-L-homocysteine (R08781, EC 2.1.1.64). Catalysed by polyprenyldihydroxybenzoate methyltransferase / 3-demethylubiquinol 3-O-methyltransferase: COQ3.
  2-Polyprenyl-3-methyl-6-methoxy-1,4-benzoquinone <=> 2-Polyprenyl-3-methyl-5-hydroxy-6-methoxy-1,4-benzoquinone. 2-Polyprenyl-3-methyl-6-methoxy-1,4-benzoquinone + NADH + Oxygen <=> 2-Polyprenyl-3-methyl-5-hydroxy-6-methoxy-1,4-benzoquinone + NAD+ + H2O (R13408, EC 1.14.13.253). Catalysed by 3-demethoxyubiquinone 3-hydroxylase (NADH): COQ7.
  D-Fructose 6-phosphate <=> D-Fructose 1,6-bisphosphate. ATP + D-Fructose 6-phosphate <=> ADP + D-Fructose 1,6-bisphosphate (R00756, EC 2.7.1.11). Catalysed by 6-phosphofructokinase 1: PFKP (112617401), PFKL (112620269), PFKM (112634756).
  D-Fructose 1,6-bisphosphate <=> Glycerone phosphate + D-Glyceraldehyde 3-phosphate (R01068, EC 4.1.2.13). Catalysed by fructose-bisphosphate aldolase, class I: 112604485, ALDOB (112608229), ALDOC (112609378).
  D-Glyceraldehyde 3-phosphate <=> Glycerone phosphate (R01015, EC 5.3.1.1). Catalysed by triosephosphate isomerase (TIM): 112606750, TPI1 (112634142).
  D-Glyceraldehyde 3-phosphate <=> 3-Phospho-D-glyceroyl phosphate. D-Glyceraldehyde 3-phosphate + Orthophosphate + NAD+ <=> 3-Phospho-D-glyceroyl phosphate + NADH + H+ (R01061, EC 1.2.1.12). Catalysed by glyceraldehyde 3-phosphate dehydrogenase (phosphorylating): 112622275, GAPDH (112634812), 112636351; glyceraldehyde-3-phosphate dehydrogenase (phosphorylating), spermatogenic: GAPDHS (112613168).
  D-Glyceraldehyde 3-phosphate + D-Fructose 6-phosphate <=> D-Erythrose 4-phosphate + D-Xylulose 5-phosphate. D-Fructose 6-phosphate + D-Glyceraldehyde 3-phosphate <=> D-Erythrose 4-phosphate + D-Xylulose 5-phosphate (R01067, EC 2.2.1.1). Catalysed by transketolase: TKTL1 (112615079), TKT (112618391), TKTL2 (112624673).
  D-Glyceraldehyde 3-phosphate + Sedoheptulose 7-phosphate <=> D-Xylulose 5-phosphate + D-Ribose 5-phosphate. Sedoheptulose 7-phosphate + D-Glyceraldehyde 3-phosphate <=> D-Ribose 5-phosphate + D-Xylulose 5-phosphate (R01641, EC 2.2.1.1). Catalysed by transketolase: TKTL1, TKT, TKTL2.
  D-Ribose 5-phosphate <=> 5-Phospho-alpha-D-ribose 1-diphosphate. ATP + D-Ribose 5-phosphate <=> AMP + 5-Phospho-alpha-D-ribose 1-diphosphate (R01049, EC 2.7.6.1). Catalysed by ribose-phosphate pyrophosphokinase: PRPS1 (112615341), PRPS2 (112616131), PRPS1L1 (112621083).
  D-Ribose 5-phosphate <=> D-Ribulose 5-phosphate (R01056, EC 5.3.1.6). Catalysed by ribose 5-phosphate isomerase A: RPIA (112605199).
  D-Glyceraldehyde 3-phosphate + Sedoheptulose 7-phosphate <=> D-Erythrose 4-phosphate + D-Fructose 6-phosphate. Sedoheptulose 7-phosphate + D-Glyceraldehyde 3-phosphate <=> D-Erythrose 4-phosphate + D-Fructose 6-phosphate (R08575, EC 2.2.1.2). Catalysed by transaldolase: TALDO1 (112605570).
  D-Fructose 6-phosphate <=> D-Fructose 1,6-bisphosphate. D-Fructose 1,6-bisphosphate + H2O <=> D-Fructose 6-phosphate + Orthophosphate (R00762, EC 3.1.3.11). Catalysed by fructose-1,6-bisphosphatase I: FBP1 (112607899), FBP2 (112608177).
  L-2-Aminoadipate <=> 2-Oxoadipate. L-2-Aminoadipate + 2-Oxoglutarate <=> 2-Oxoadipate + L-Glutamate (R01939, EC 2.6.1.39). Catalysed by kynurenine/2-aminoadipate aminotransferase: AADAT (112624683).
  2-Oxoadipate <=> Glutaryl-CoA. 2-Oxoadipate + CoA + NAD+ <=> Glutaryl-CoA + CO2 + NADH + H+ (R01933, EC 1.2.1.-). Catalysed by dihydrolipoyl dehydrogenase: DLD; 2-oxoglutarate dehydrogenase E2 component (dihydrolipoamide succinyltransferase): DLST; 2-oxoadipate dehydrogenase E1 component: DHTKD1 (112631903).
  Glutaryl-CoA <=> Crotonoyl-CoA. Glutaryl-CoA + Electron-transferring flavoprotein <=> Crotonoyl-CoA + Reduced electron-transferring flavoprotein + CO2 (R02488, EC 1.3.8.6). Catalysed by glutaryl-CoA dehydrogenase: GCDH (112612618).
  L-2-Aminoadipate 6-semialdehyde <=> N6-(L-1,3-Dicarboxypropyl)-L-lysine. N6-(L-1,3-Dicarboxypropyl)-L-lysine + NAD+ + H2O <=> L-Glutamate + L-2-Aminoadipate 6-semialdehyde + NADH + H+ (R02313, EC 1.5.1.9). Catalysed by alpha-aminoadipic semialdehyde synthase: AASS (112621792).
  N6-(L-1,3-Dicarboxypropyl)-L-lysine <=> L-Lysine. N6-(L-1,3-Dicarboxypropyl)-L-lysine + NADP+ + H2O <=> L-Lysine + 2-Oxoglutarate + NADPH + H+ (R00716, EC 1.5.1.8). Catalysed by alpha-aminoadipic semialdehyde synthase: AASS.
